Organism: Rattus norvegicus
Category: Metabolic

## Steps
1. NADH + Dihydroxyacetone phosphate + Hydrogen Ion => NAD + Glycerol 3-phosphate; catalyst: Glycerol-3-phosphate dehydrogenase [NAD(+)], cytoplasmic (Gpd1l)
2. Linoleoyl-CoA + Glycerol 3-phosphate => Coenzyme A + LPA(18:2(9Z,12Z)/0:0); catalyst: Glycerol-3-phosphate acyltransferase 2, mitochondrial (Gpat2)
3. Transport: LPA(18:2(9Z,12Z)/0:0) [Mitochondrial Outer Membrane] => LPA(18:2(9Z,12Z)/0:0) [Endoplasmic Reticulum Membrane]
4. LPA(18:2(9Z,12Z)/0:0) + Eicosatetraenoyl-CoA => Coenzyme A + PA(18:2(9Z,12Z)/20:4(8Z,11Z,14Z,17Z)); catalyst: 1-acylglycerol-3-phosphate O-acyltransferase 1
5. Water + PA(18:2(9Z,12Z)/20:4(8Z,11Z,14Z,17Z)) => DG(18:2(9Z,12Z)/20:4(8Z,11Z,14Z,17Z)/0:0) + Phosphate; catalyst: Lipin 2
6. Nervonoyl-CoA + DG(18:2(9Z,12Z)/20:4(8Z,11Z,14Z,17Z)/0:0) => Coenzyme A + TG(18:2(9Z,12Z)/20:4(8Z,11Z,14Z,17Z)/24:1(15Z)); catalyst: Diacylglycerol O-acyltransferase (Dgat1)

## Linked pathways
Glycolysis via Dihydroxyacetone phosphate

## Proteins
Glycerol-3-phosphate dehydrogenase [NAD(+)] (Gpd1l, D3ZAP9); Glycerol-3-phosphate acyltransferase 2, mitochondrial (Gpat2, D3ZI76); 1-acylglycerol-3-phosphate O-acyltransferase 1; Lipin 2; Diacylglycerol O-acyltransferase 1 (Dgat1, Q9ERM3)

## Metabolites
Coenzyme A; DG(18:2(9Z,12Z)/20:4(8Z,11Z,14Z,17Z)/0:0); Dihydroxyacetone phosphate; Eicosatetraenoyl-CoA; Glycerol 3-phosphate; Hydrogen Ion; LPA(18:2(9Z,12Z)/0:0); Linoleoyl-CoA; NAD; NADH; Nervonoyl-CoA; PA(18:2(9Z,12Z)/20:4(8Z,11Z,14Z,17Z)); Phosphate; TG(18:2(9Z,12Z)/20:4(8Z,11Z,14Z,17Z)/24:1(15Z)); Water

## Description
A triglyceride (TG, triacylglycerol, TAG, or triacylglyceride) is an ester derived from glycerol and three fatty acids. Triglycerides are the main constituents of body fat in humans and other animals, as well as vegetable fat. They are also present in the blood to enable the bidirectional transference of adipose fat and blood glucose from the liver, and are a major component of human skin oils (Wikipedia). De novo biosynthesis of triglycerides is also known as the phosphatidic acid pathway, and it is mainly associated with the liver and adipose tissue. All membrane-localized enzymes are coloured dark green in the image. First, dihydroxyacetone phosphate (or glycerone phosphate) from glycolysis is used by the cytosolic enzyme glycerol-3-phosphate dehydrogenase [NAD(+)] to synthesize sn-glycerol 3-phosphate. Second, the mitochondrial outer membrane enzyme glycerol-3-phosphate acyltransferase esterifies an acyl-group to the sn-1 position of sn-glycerol 3-phosphate to form 1-acyl-sn-glycerol 3-phosphate (lysophosphatidic acid or LPA). The next three steps are localized to the endoplasmic reticulum membrane. The enzyme 1-acyl-sn-glycerol-3-phosphate acyltransferase converts LPA into phosphatidic acid (1,2-diacyl-sn-glycerol 3-phosphate) by esterifying an acyl-group to the sn-2 position of the glycerol backbone. Next, magnesium-dependent phosphatidate phosphatase catalyzes the conversion of phosphatidic acid into diacylglycerol. Last, the enzyme diacylglycerol O-acyltransferase synthesizes triacylglycerol from diacylglycerol and a fatty acyl-CoA.

Pathway: De Novo Triacylglycerol Biosynthesis TG(18:2(9Z,12Z)/20:4(8Z,11Z,14Z,17Z)/24:1(15Z)) (SMP0090826, PW091846)